Butanoate metabolism in Brachyspira pilosicoli 95 1000
Subsystem of AGORA2 Brachyspira pilosicoli 95 1000, a genome-scale metabolic model of Brachyspira pilosicoli 95 1000, version 2.01. It holds 8 reactions and 5 genes.

1. 2-hydroxyglutarate dehydrogenase (2HYDOGDH), EC 1.1.99.2
   2-Oxoglutarate + proton + Nicotinamide adenine dinucleotide - reduced <-> 2-hydroxyglutarate + Nicotinamide adenine dinucleotide  (cytosol)
   Genes: serA

2. Acetyl-CoA:acetoacetyl-CoA transferase, reversible (ACACCTr), EC 2.8.3.8
   Acetoacetyl-CoA + Acetate <-> Acetoacetate + Acetyl-CoA  (cytosol)
   Genes: BP951000_RS03140 and unknown gene

3. acyl-CoA dehydrogenase (butanoyl-CoA) (ACOAD1i)
   crotonoyl-CoA(4-) + proton + Nicotinamide adenine dinucleotide - reduced -> Butanoyl-CoA + Nicotinamide adenine dinucleotide  (cytosol)
   Genes: BP951000_RS05110

4. Butyryl-CoA:acetate CoA-transferase (BTCOAACCOAT), EC 2.8.3.8
   Acetate + Butanoyl-CoA -> Acetyl-CoA + Butyrate  (cytosol)

5. Conversion of crotonoyl-CoA to butyryl-CoA by Bcd-Etf complex (BTCOADH)
   crotonoyl-CoA(4-) + Oxidized ferredoxin + 2 proton + 2 Nicotinamide adenine dinucleotide - reduced <-> Butanoyl-CoA + Reduced ferredoxin + 2 Nicotinamide adenine dinucleotide  (cytosol)

6. Ferredoxin:NAD oxidoreductase, generating a proton motive force, periplasmatic (FDNADOX_Hpp)
   Reduced ferredoxin [cytosol] + Nicotinamide adenine dinucleotide [cytosol] <-> Oxidized ferredoxin [cytosol] + proton [periplasm] + Nicotinamide adenine dinucleotide - reduced [cytosol]

7. acetoacetyl-CoA reductase reversible (PHPB2i)
   Acetoacetyl-CoA + proton + Nicotinamide adenine dinucleotide phosphate - reduced -> (S)-3-hydroxybutanoyl-CoA(4-) + Nicotinamide adenine dinucleotide phosphate  (cytosol)
   Genes: (BP951000_RS03125 or BP951000_RS03465 or BP951000_RS03125 or BP951000_RS03465) or (BP951000_RS03465 or BP951000_RS03125 or BP951000_RS03465 or BP951000_RS03125)

8. (S)-3-Hydroxybutanoyl-coa[c] 3-epimerase (3HBCOAE), EC 5.1.2.3
   (S)-3-hydroxybutanoyl-CoA(4-) <-> (R)-3-hydroxybutanoyl-CoA(4-)  (cytosol)